Lactobacillus plantarum strain Nizo2259 (Tjmoutinho/Lactobacillus): Pyruvate metabolism
Organism: Lactiplantibacillus plantarum
9 reactions and 21 genes.
The model file names no subsystems; reactions are grouped by the subsystem or pathway that their identifiers have in BiGG, VMH, KEGG or MetaCyc, so a group may be only a fragment of its pathway.

1. (R)-Lactate:ferricytochrome-c 2-oxidoreductase (rxn00146_c), EC 1.1.2.4
   2 Cytochrome c3+ + D-Lactate <-> Pyruvate + 2 H+ + 2 Cytochrome c2+  (cytosol)
   Genes: 1590_._234_._peg_._127 or 1590_._234_._peg_._1728 or 1590_._234_._peg_._2016

2. Pyruvate:oxygen 2-oxidoreductase (phosphorylating) (rxn00152_c), EC 1.2.3.3
   O2 + Phosphate + Pyruvate + H+ -> CO2 + H2O2 + Acetylphosphate  (cytosol)
   Genes: 1590_._234_._peg_._1370 or 1590_._234_._peg_._1995 or 1590_._234_._peg_._1997 or 1590_._234_._peg_._440 or 1590_._234_._peg_._442

3. ATP:pyruvate,water phosphotransferase (rxn00147_c), EC 2.7.9.2
   H2O + ATP + Pyruvate -> Phosphate + AMP + Phosphoenolpyruvate + 3 H+  (cytosol)
   Genes: 1590_._234_._peg_._242

4. (R)-Lactate:NAD+ oxidoreductase (rxn00500_c), EC 1.1.1.28
   NAD + D-Lactate <-> NADH + Pyruvate + H+  (cytosol)
   Genes: (1590_._234_._peg_._127 or 1590_._234_._peg_._1728 or 1590_._234_._peg_._2016) or (1590_._234_._peg_._127 or 1590_._234_._peg_._1728 or 1590_._234_._peg_._2016)

5. (S)-Lactate:ferricytochrome-c 2-oxidoreductase (rxn00145_c), EC 1.1.2.3
   2 Cytochrome c3+ + L-Lactate <-> Pyruvate + 2 H+ + 2 Cytochrome c2+  (cytosol)
   Genes: 1590_._234_._peg_._1202 or 1590_._234_._peg_._1730 or 1590_._234_._peg_._3172 or 1590_._234_._peg_._3291 or 1590_._234_._peg_._779

6. Acetyl-CoA:formate C-acetyltransferase (rxn00157_c), EC 2.3.1.54
   Acetyl-CoA + Formate <-> CoA + Pyruvate  (cytosol)
   Genes: (1590_._234_._peg_._1343 or 1590_._234_._peg_._1696) or (1590_._234_._peg_._1341 or 1590_._234_._peg_._1697)

7. oxaloacetate carboxy-lyase (pyruvate-forming) (rxn00162_c), EC 1.1.1.38, 1.1.1.40, 4.1.1.112
   Oxaloacetate + H+ -> CO2 + Pyruvate  (cytosol)
   Genes: 1590_._234_._peg_._392

8. (S)-malate:NAD+ oxidoreductase (decarboxylating) (rxn00159_c), EC 1.1.1.38, 1.1.1.39
   NAD + L-Malate -> NADH + CO2 + Pyruvate  (cytosol)
   Genes: 1590_._234_._peg_._1031

9. (S)-Malate:NADP+ oxidoreductase(oxaloacetate-decarboxylating) (rxn00161_c), EC 1.1.1.40
   NADP + L-Malate -> NADPH + CO2 + Pyruvate  (cytosol)
   Genes: 1590_._234_._peg_._776

Genes: 1590_._234_._peg_._1370, 1590_._234_._peg_._1995, 1590_._234_._peg_._1997, 1590_._234_._peg_._440, 1590_._234_._peg_._442, 1590_._234_._peg_._127, 1590_._234_._peg_._1728, 1590_._234_._peg_._2016, 1590_._234_._peg_._242, 1590_._234_._peg_._392, 1590_._234_._peg_._1202, 1590_._234_._peg_._1730, 1590_._234_._peg_._3172, 1590_._234_._peg_._3291, 1590_._234_._peg_._779, 1590_._234_._peg_._1031, 1590_._234_._peg_._776, 1590_._234_._peg_._1343, 1590_._234_._peg_._1696, 1590_._234_._peg_._1341, 1590_._234_._peg_._1697